877415.0 (lanl/friendlyNets): Pyrimidine metabolism
Organism: Erysipelotrichaceae bacterium NK3D112
63 reactions and 43 genes.
The model file names no subsystems; reactions are grouped by the subsystem or pathway that their identifiers have in BiGG, VMH, KEGG or MetaCyc, so a group may be only a fragment of its pathway.

1. ATP:CMP phosphotransferase (rxn00364_c0), EC 2.7.4.14, 2.7.4.25
   ATP + CMP + H+ <=> ADP + CDP  (cytosol)
   Genes: MCR4633202.1

2. ATP:CDP phosphotransferase (rxn00409_c0), EC 2.7.4.6
   ATP + CDP <=> ADP + CTP  (cytosol)
   Genes: MCR4633670.1

3. 2'-Deoxyuridine 5'-triphosphate:oxydized-thioredoxin 2'-oxidoreductase (rxn05235_c0), EC 1.17.4.2
   trdrd + CTP => trdox + H2O + dCTP  (cytosol)
   Genes: MCR4633211.1

4. ATP:dCDP phosphotransferase (rxn01673_c0), EC 2.7.4.6
   dCDP + ATP <=> dCTP + ADP  (cytosol)
   Genes: MCR4633670.1

5. dCTP:cytidine 5'-phosphotransferase (rxn01705_c0), EC 2.7.1.48
   Cytidine + dCTP <=> CMP + H+ + dCDP  (cytosol)
   Genes: MCR4634072.1

6. ATP:dCMP phosphotransferase (rxn01219_c0), EC 2.7.4.14, 2.7.4.25
   dCMP + ATP + H+ <=> ADP + dCDP  (cytosol)
   Genes: MCR4633202.1

7. dCTP:uridine 5'-phosphotransferase (rxn01674_c0), EC 2.7.1.48
   Uridine + dCTP <=> H+ + UMP + dCDP  (cytosol)
   Genes: MCR4634072.1

8. dATP:uridine 5'-phosphotransferase (rxn01129_c0), EC 2.7.1.48
   dATP + Uridine <=> dADP + H+ + UMP  (cytosol)
   Genes: MCR4634072.1

9. Uridine 5'-monophosphate phosphohydrolase (rxn00708_c0), EC 3.1.3.5
   H2O + UMP => Phosphate + Uridine  (cytosol)
   Genes: MCR4632751.1 or MCR4633026.1 or MCR4634324.1 or MCR4633417.1 or MCR4633825.1

10. dTTP:uridine 5'-phosphotransferase (rxn01516_c0), EC 2.7.1.48
   Uridine + TTP => H+ + UMP + dTDP  (cytosol)
   Genes: MCR4634072.1

11. dGTP:uridine 5'-phosphotransferase (rxn01370_c0), EC 2.7.1.48
   dGTP + Uridine <=> H+ + UMP + dGDP  (cytosol)
   Genes: MCR4634072.1

12. ATP:UMP phosphotransferase (rxn00119_c0), EC 2.7.4.14, 2.7.4.22, 2.7.4.4
   ATP + H+ + UMP <=> ADP + UDP  (cytosol)
   Genes: MCR4634136.1

13. dUTP:uridine 5'-phosphotransferase (rxn01679_c0), EC 2.7.1.48
   Uridine + dUTP <=> H+ + UMP + dUDP  (cytosol)
   Genes: MCR4634072.1

14. ITP:uridine 5'-phosphotransferase (rxn00715_c0), EC 2.7.1.48
   ITP + Uridine <=> H+ + IDP + UMP  (cytosol)
   Genes: MCR4634072.1

15. ITP:cytidine 5'-phosphotransferase (rxn00707_c0), EC 2.7.1.48
   ITP + Cytidine <=> IDP + CMP + H+  (cytosol)
   Genes: MCR4634072.1

16. dUTP:cytidine 5'-phosphotransferase (rxn01706_c0), EC 2.7.1.48
   dUTP + Cytidine <=> dUDP + CMP + H+  (cytosol)
   Genes: MCR4634072.1

17. ATP:dUDP phosphotransferase (rxn01678_c0), EC 2.7.4.6
   ATP + dUDP <=> ADP + dUTP  (cytosol)
   Genes: MCR4633670.1

18. dUTP nucleotidohydrolase (rxn01519_c0), EC 3.6.1.19, 3.6.1.23
   H2O + dUTP => PPi + 2 H+ + dUMP  (cytosol)
   Genes: MCR4634523.1

19. ATP:dUMP phosphotransferase (rxn01517_c0), EC 2.7.4.4, 2.7.4.9
   ATP + H+ + dUMP <=> ADP + dUDP  (cytosol)
   Genes: MCR4633018.1

20. 2'-Deoxyuridine 5'-monophosphate phosphohydrolase (rxn01521_c0), EC 3.1.3.5
   H2O + dUMP => Phosphate + Deoxyuridine  (cytosol)
   Genes: MCR4633825.1 or MCR4632751.1 or MCR4633026.1 or MCR4634324.1 or MCR4633417.1 or MCR4633825.1

21. ATP:deoxyuridine 5'-phosphotransferase (rxn01518_c0), EC 2.7.1.21
   Deoxyuridine + ATP => ADP + H+ + dUMP  (cytosol)
   Genes: MCR4634552.1 or MCR4634399.1

22. 5,10-Methylenetetrahydrofolate:dUMP C-methyltransferase (rxn01520_c0), EC 2.1.1.45
   5-10-Methylenetetrahydrofolate + dUMP => dTMP + Dihydrofolate  (cytosol)
   Genes: MCR4633156.1

23. Thymidylate 5'-phosphohydrolase (rxn01145_c0), EC 3.1.3.35, 3.1.3.5
   dTMP + H2O => Thymidine + Phosphate  (cytosol)
   Genes: MCR4632751.1 or MCR4633026.1 or MCR4634324.1 or MCR4633417.1 or MCR4633825.1

24. ATP:thymidine 5'-phosphotransferase (rxn01143_c0), EC 2.7.1.21
   ATP + Thymidine => ADP + H+ + dTMP  (cytosol)
   Genes: MCR4634552.1 or MCR4634399.1

25. ATP:dTMP phosphotransferase (rxn01513_c0), EC 2.7.4.12, 2.7.4.13, 2.7.4.9
   ATP + H+ + dTMP <=> ADP + dTDP  (cytosol)
   Genes: MCR4633018.1

26. ATP:dTDP phosphotransferase (rxn01512_c0), EC 2.7.4.6
   ATP + dTDP <=> ADP + TTP  (cytosol)
   Genes: MCR4633670.1

27. dTTP:cytidine 5'-phosphotransferase (rxn01515_c0), EC 2.7.1.48
   TTP + Cytidine => CMP + H+ + dTDP  (cytosol)
   Genes: MCR4634072.1

28. deoxyuridine:orthophosphate 2-deoxy-D-ribosyltransferase (rxn01799_c0), EC 2.4.2.1, 2.4.2.23, 2.4.2.3
   Phosphate + Deoxyuridine <=> Uracil + deoxyribose-1-phosphate  (cytosol)
   Genes: MCR4633569.1 or MCR4633608.1 or MCR4633762.1

29. 5,6-Dihydrouracil:NAD+ oxidoreductase (rxn00719_c0), EC 1.3.1.1
   Hydrouracil + NAD <=> Uracil + NADH + H+  (cytosol)
   Genes: MCR4632713.1

30. uracil hydro-lyase (adding D-ribose 5-phosphate;pseudouridine-5'-phosphate-forming) (rxn00776_c0), EC 3.2.-.-, 4.2.1.70
   Uracil + ribose-5-phosphate => H2O + Pseudouridine 5'-phosphate  (cytosol)
   Genes: MCR4632956.1

31. UMP:diphosphate phospho-alpha-D-ribosyltransferase (rxn00711_c0), EC 2.4.2.9
   Uracil + PRPP => PPi + H+ + UMP  (cytosol)
   Genes: MCR4633910.1

32. Uridine ribohydrolase (rxn00797_c0), EC 3.2.2.3, 3.2.2.8
   H2O + Uridine <=> Uracil + D-Ribose  (cytosol)
   Genes: MCR4633613.1

33. Uridine:phosphate alpha-D-ribosyltransferase (rxn01366_c0), EC 2.4.2.2, 2.4.2.3
   Phosphate + Uridine <=> Uracil + Ribose 1-phosphate  (cytosol)
   Genes: MCR4634565.1

34. Cytidine ribohydrolase (rxn01541_c0), EC 3.2.2.3, 3.2.2.8
   H2O + Cytidine <=> Cytosine + D-Ribose  (cytosol)
   Genes: MCR4633613.1

35. dGTP:cytidine 5'-phosphotransferase (rxn01510_c0), EC 2.7.1.48
   dGTP + Cytidine <=> CMP + H+ + dGDP  (cytosol)
   Genes: MCR4634072.1

36. UTP:uridine 5'-phosphotransferase (rxn00712_c0), EC 2.7.1.48
   UTP + Uridine => UDP + H+ + UMP  (cytosol)
   Genes: MCR4634072.1

37. GTP:uridine 5'-phosphotransferase (rxn00713_c0), EC 2.7.1.48
   GTP + Uridine => GDP + H+ + UMP  (cytosol)
   Genes: MCR4634072.1

38. ATP:uridine 5'-phosphotransferase (rxn00709_c0), EC 2.7.1.48
   ATP + Uridine => ADP + H+ + UMP  (cytosol)
   Genes: MCR4634072.1

39. dATP:cytidine 5'-phosphotransferase (rxn01128_c0), EC 2.7.1.48
   dATP + Cytidine <=> CMP + H+ + dADP  (cytosol)
   Genes: MCR4634072.1

40. NADPH:oxidized-thioredoxin oxidoreductase (rxn05289_c0), EC 1.6.4.5, 1.8.1.9
   NADPH + H+ + trdox <=> NADP + trdrd  (cytosol)
   Genes: MCR4633210.1 or MCR4632517.1 or MCR4632874.1

41. 2'-Deoxyuridine 5'-triphosphate:oxydized-thioredoxin 2'-oxidoreductase (rxn05236_c0), EC 1.17.4.2
   UTP + trdrd => H2O + dUTP + trdox  (cytosol)
   Genes: MCR4633211.1

42. ATP:2'-deoxy-5-hydroxymethylcytidine-5'-diphosphate phosphotransferase (rxn00107_c0), EC 2.7.4.6
   2'-Deoxy-5-hydroxymethylcytidine-5'-diphosphate + ATP => 2'-Deoxy-5-hydroxymethylcytidine-5'-triphosphate + ADP  (cytosol)
   Genes: MCR4633670.1

43. 2'-Deoxycytidine 5'-monophosphate phosphohydrolase (rxn01218_c0), EC 3.1.3.-, 3.1.3.5
   H2O + dCMP => Deoxycytidine + Phosphate  (cytosol)
   Genes: MCR4633825.1 or MCR4632751.1 or MCR4633026.1 or MCR4634324.1 or MCR4633417.1

44. Deoxycytidine aminohydrolase (rxn01800_c0), EC 3.5.4.14, 3.5.4.5
   H2O + H+ + Deoxycytidine => NH3 + Deoxyuridine  (cytosol)
   Genes: MCR4633110.1 or MCR4633766.1

45. dCMP aminohydrolase (rxn01217_c0), EC 3.5.4.12
   H2O + H+ + dCMP => dUMP + NH3  (cytosol)
   Genes: MCR4634049.1

46. (S)-Dihydroorotate amidohydrolase (rxn01465_c0), EC 3.5.2.3
   S-Dihydroorotate + H2O <=> N-Carbamoyl-L-aspartate + H+  (cytosol)
   Genes: MCR4633636.1 or MCR4632576.1 or MCR4634466.1

47. 2',3'-Cyclic CMP 3'-nucleotidohydrolase (rxn02762_c0), EC 3.1.4.16
   2',3'-Cyclic CMP + H2O => 3'-CMP + H+  (cytosol)
   Genes: MCR4634359.1

48. ATP:pseudouridine 5'-phosphotransferase (rxn02375_c0), EC 2.7.1.83
   Pseudouridine + ATP => Pseudouridine 5'-phosphate + ADP + H+  (cytosol)
   Genes: MCR4632955.1

49. Cytidine-5'-monophosphate phosphohydrolase (rxn00363_c0), EC 3.1.3.5, 3.1.3.91
   H2O + CMP => Phosphate + Cytidine  (cytosol)
   Genes: MCR4632751.1 or MCR4633026.1 or MCR4634324.1 or MCR4633417.1 or MCR4633825.1

50. GTP:cytidine 5'-phosphotransferase (rxn00369_c0), EC 2.7.1.-, 2.7.1.48
   GTP + Cytidine => GDP + CMP + H+  (cytosol)
   Genes: MCR4634072.1

51. ATP:cytidine 5'-phosphotransferase (rxn00365_c0), EC 2.7.1.-, 2.7.1.213, 2.7.1.48
   ATP + Cytidine => ADP + CMP + H+  (cytosol)
   Genes: MCR4634072.1

52. UTP:cytidine 5'-phosphotransferase (rxn00368_c0), EC 2.7.1.48
   UTP + Cytidine => UDP + CMP + H+  (cytosol)
   Genes: MCR4634072.1

53. Cytidine aminohydrolase (rxn01368_c0), EC 3.5.4.5
   H2O + H+ + Cytidine => NH3 + Uridine  (cytosol)
   Genes: MCR4633110.1 or MCR4633766.1

54. 2',3'-Cyclic UMP 3'-nucleotidohydrolase (rxn02522_c0), EC 3.1.4.16
   2',3'-Cyclic UMP + H2O => 3'-UMP + H+  (cytosol)
   Genes: MCR4634359.1

55. P1,P4-bis(5'-uridyl)-tetraphosphate uridylohydrolase (rxn00714_c0), EC 3.6.1.17
   UppppU + H2O => UTP + H+ + UMP  (cytosol)
   Genes: MCR4632634.1

56. UTP:L-glutamine amido-ligase (ADP-forming) (rxn00412_c0), EC 6.3.4.2
   H2O + ATP + L-Glutamine + UTP => ADP + Phosphate + L-Glutamate + CTP + 2 H+  (cytosol)
   Genes: MCR4633660.1

57. UTP:ammonia ligase(ADP-forming) (rxn00410_c0), EC 6.3.4.2
   ATP + NH3 + UTP => ADP + Phosphate + CTP + 2 H+  (cytosol)
   Genes: MCR4633660.1

58. ATP:UDP phosphotransferase (rxn00117_c0), EC 2.7.4.6
   ATP + UDP <=> ADP + UTP  (cytosol)
   Genes: MCR4633670.1

59. hydrogen-carbonate:L-glutamine amido-ligase (ADP-forming, carbamate-phosphorylating) (rxn00414_c0), EC 6.3.5.5
   H2O + 2 ATP + L-Glutamine + H2CO3 => 2 ADP + Phosphate + L-Glutamate + 2 H+ + Carbamoylphosphate  (cytosol)
   Genes: MCR4632575.1

60. Carbamoyl-phosphate:L-aspartate carbamoyltransferase (rxn01018_c0), EC 2.1.3.2
   L-Aspartate + Carbamoylphosphate => Phosphate + H+ + N-Carbamoyl-L-aspartate  (cytosol)
   Genes: MCR4632570.1 or MCR4632569.1

61. (S)-dihydroorotate:NAD+ oxidoreductase (rxn01361_c0), EC 1.3.1.14, 1.3.3.2
   NAD + S-Dihydroorotate <=> NADH + H+ + Orotate  (cytosol)
   Genes: MCR4632574.1 or MCR4632573.1

62. Orotidine-5'-phosphate:diphosphate phospho-alpha-D-ribosyl-transferase (rxn01362_c0), EC 2.4.2.10
   Orotate + PRPP => PPi + H+ + Orotidylic acid  (cytosol)
   Genes: MCR4632571.1

63. orotidine-5'-phosphate carboxy-lyase (UMP-forming) (rxn00710_c0), EC 4.1.1.23
   Orotidylic acid + H+ => UMP + CO2  (cytosol)
   Genes: MCR4632572.1

Genes: MCR4633202.1, MCR4633670.1, MCR4634072.1, MCR4633825.1, MCR4632751.1, MCR4633026.1, MCR4634324.1, MCR4633417.1, MCR4633211.1, MCR4632572.1, MCR4634049.1, MCR4632571.1, MCR4633636.1, MCR4632576.1, MCR4634466.1, MCR4634359.1, MCR4632955.1, MCR4634552.1, MCR4634399.1, MCR4632713.1, MCR4632956.1, MCR4633910.1, MCR4633613.1, MCR4633660.1, MCR4632570.1, MCR4632569.1, MCR4632634.1, MCR4632575.1, MCR4634565.1, MCR4632574.1, MCR4632573.1, MCR4633018.1, MCR4633110.1, MCR4633766.1, MCR4634136.1, MCR4633569.1, MCR4633608.1, MCR4633762.1, MCR4634523.1, MCR4633210.1, MCR4632517.1, MCR4632874.1, MCR4633156.1